# Exopolysaccharide biosynthesis - Curtobacterium sp. SGAir0471
KEGG pathway cug00543
Organism: Curtobacterium sp. SGAir0471 (Prokaryotes > Bacteria > Actinomycetota > Curtobacterium)
Genes are placed on KEGG's reference pathway by orthology. The organism may not use every step.
Class: Metabolism > Glycan biosynthesis and metabolism

## Genes
- C1N91_09190: undecaprenyl-phosphate alpha-N-acetylglucosaminyl 1-phosphate transferase [K02851; EC 2.7.8.33, 2.7.8.35]
- C1N91_02060: serine acetyltransferase [K00640; EC 2.3.1.30]
- C1N91_11780: serine O-acetyltransferase [K00640; EC 2.3.1.30]
- C1N91_04235: glycosyl transferase family 2 [K16557; EC 2.4.-.-]
